Organism: Saccharomyces cerevisiae S288C
Source: YMDB

## Proteins
Probable 1-acyl-sn-glycerol-3-phosphate acyltransferase (SLC1, YDL052C, P33333); Glycerol-3-phosphate O-acyltransferase 1 (GPT1, YBL011W, P32784); Glycerol-3-phosphate O-acyltransferase 2 (GPT2, YKR067W, P36148); Lysophospholipid acyltransferase (ALE1, YOR175C, Q08548); CDP-diacylglycerol--glycerol-3-phosphate 3-phosphatidyltransferase (PGS1, YCL004W, P25578); Phosphatidate cytidylyltransferase (CDS1, YBR029C, P38221); Cardiolipin synthase (CRD1, YDL142C, Q07560); Lipase 5 (TGL5, YOR081C, Q12043); Lipase 4 (TGL4, YKR089C, P36165); Phosphatidylglycerophosphatase GEP4, mitochondrial (GEP4, YHR100C, P38812); Taz1p (N1NWI7); Cld1p (N1P9W4); Mitochondrial distribution and morphology protein 35 (MDM35, YKL053C-A, O60200); Mitochondrial distribution and morphology protein 10 (MDM10, YAL010C, P18409); Maintenance of mitochondrial morphology protein 1 (MMM1, YLL006W, P41800); Mitochondrial distribution and morphology protein 34 (MDM34, YGL219C, P53083); Phosphatidate cytidylyltransferase, mitochondrial (TAM41, YGR046W, P53230); Protein UPS1, mitochondrial (UPS1, YLR193C, Q05776); Lysophosphatidic acid:oleoyl-CoA acyltransferase 1 (LOA1, YPR139C, Q06508); Mitochondrial distribution and morphology protein 12 (MDM12, YOL009C, Q92328)

## Metabolites
Coenzyme A; Glycerol 3-phosphate; Pyrophosphate; LPA(16:0/0:0); Cytidine triphosphate; Palmityl-CoA; Dihydroxyacetone phosphate; Cytidine monophosphate; NADPH; NADP; hexadec-2-enoyl-CoA; palmitoyl-CoA; hydron; water; phosphate; PA(16:0/16:1(9Z)); CL(15:0/16:1(11Z)/18:1(9Z)/23:1(11Z)); 1-MLCL(0:0/16:0/16:0/16:0); 2-MLCL(16:0/16:0/16:0/0:0); CDP-DG(15:0/16:1(11Z)); CDP-DG(18:1(9Z)/23:1(11Z)); PA(15:0/16:1(11Z)); PGP(15:0/16:1(11Z)); PG(15:0/16:1(11Z)); Glycerone phosphate

## Reactions of these enzymes among the pathway's metabolites
1. PA(15:0/16:1(11Z)) + Hydrogen Ion + Cytidine triphosphate => Pyrophosphate + CDP-DG(15:0/16:1(11Z)); enzyme: Phosphatidate cytidylyltransferase (CDS1), Phosphatidate cytidylyltransferase, mitochondrial (TAM41)
2. CDP-DG(15:0/16:1(11Z)) + Glycerol 3-phosphate => PGP(15:0/16:1(11Z)) + Hydrogen Ion + Cytidine monophosphate; enzyme: CDP-diacylglycerol--glycerol-3-phosphate 3-phosphatidyltransferase (PGS1)
3. PGP(15:0/16:1(11Z)) + Water => Phosphate + PG(15:0/16:1(11Z)); enzyme: Phosphatidylglycerophosphatase GEP4, mitochondrial (GEP4)
4. PG(15:0/16:1(11Z)) + CDP-DG(18:1(9Z)/23:1(11Z)) => Cytidine monophosphate + Hydrogen Ion + CL(15:0/16:1(11Z)/18:1(9Z)/23:1(11Z)); enzyme: Cardiolipin synthase (CRD1)
5. CL(15:0/16:1(11Z)/18:1(9Z)/23:1(11Z)) => 1-MLCL(0:0/16:0/16:0/16:0); enzyme: Cld1p (N1P9W4)
6. 2-MLCL(16:0/16:0/16:0/0:0) => CL(15:0/16:1(11Z)/18:1(9Z)/23:1(11Z)); enzyme: Taz1p (N1NWI7)

Pathway: Cardiolipin Biosynthesis CL(15:0/16:1(11Z)/18:1(9Z)/23:1(11Z)) (PW011775)